One subsystem of C_acetobutylicum (DriesClose/Validation-PaRMMoSaHN), a genome-scale metabolic model of an organism or community that the file does not name: 8 reactions and 3 genes.

1. ATP:D-glucose 6-phosphotransferase, EC 2.7.1.1, 2.7.1.2
   D-Glucose + ATP => H+ + ADP + D-glucose-6-phosphate  (cytosol)
   Genes: BCPNCO_13295

2. alpha-D-Glucose 1-phosphate 1,6-phosphomutase, EC 5.4.2.2, 2.7.5.1
   Glucose-1-phosphate <=> D-glucose-6-phosphate  (cytosol)
   Genes: BCPNCO_11940

3. D-Ribose 1,5-phosphomutase, EC 5.4.2.7, 2.7.5.6
   Ribose 1-phosphate <=> ribose-5-phosphate  (cytosol)
   Genes: BCPNCO_10615 or BCPNCO_11940

4. ATP:beta-D-glucose 6-phosphotransferase, EC 2.7.1.1, 2.7.1.2
   beta-D-Glucose + ATP => H+ + ADP + beta-D-Glucose 6-phosphate  (cytosol)
   Genes: BCPNCO_13295

5. alpha-D-glucose 1,6-phosphomutase, EC 5.4.2.2, 2.7.5.1
   Glucose-1-phosphate <=> beta-D-Glucose 6-phosphate  (cytosol)
   Genes: BCPNCO_11940

6. alpha-D-Hexose 1-phosphate 1,6-phosphomutase, EC 5.4.2.2, 2.7.5.1
   alpha-D-Hexose 1-phosphate <=> alpha-D-Hexose 6-phosphate  (cytosol)
   Genes: BCPNCO_11940

7. D-Ribose 1,5-phosphomutase, EC 5.4.2.7, 2.7.5.6
   Ribose 1-phosphate <=> alpha-D-Ribose 5-phosphate  (cytosol)
   Genes: BCPNCO_10615 or BCPNCO_11940

8. ATP:alpha-D-glucose 6-phosphotransferase, EC 2.7.1.1, 2.7.1.2
   ATP + ALPHA-D-GLUCOSE => H+ + ADP + 6-O-phosphonato-alpha-D-glucopyranose  (cytosol)
   Genes: BCPNCO_13295

Genes: BCPNCO_13295, BCPNCO_11940, BCPNCO_10615

Subsystem: GDP-glucose biosynthesis